Purine metabolism - Nostoc sp. PCC 7107
KEGG pathway nos00230
Organism: Nostoc sp. PCC 7107 (Prokaryotes > Bacteria > Cyanobacteriota > Nostoc)
Genes are placed on KEGG's reference pathway by orthology. The organism may not use every step.
Class: Metabolism > Nucleotide metabolism

[De novo purine biosynthesis, PRPP + glutamine => IMP (module M00048, complete in this genome)]
(1) 5-Phospho-alpha-D-ribose 1-diphosphate + L-Glutamine => 5-Phosphoribosylamine. 5-Phosphoribosylamine + Diphosphate + L-Glutamate <=> L-Glutamine + 5-Phospho-alpha-D-ribose 1-diphosphate + H2O (R01072, EC 2.4.2.14). Catalysed by amidophosphoribosyltransferase: Nos7107_2941.
(2) 5-Phosphoribosylamine => 5'-Phosphoribosylglycinamide. ATP + 5-Phosphoribosylamine + Glycine <=> ADP + Orthophosphate + 5'-Phosphoribosylglycinamide (R04144, EC 6.3.4.13). Catalysed by phosphoribosylamine---glycine ligase: Nos7107_4679.
(3) 5'-Phosphoribosylglycinamide => 5'-Phosphoribosyl-N-formylglycinamide. 10-Formyltetrahydrofolate + 5'-Phosphoribosylglycinamide <=> Tetrahydrofolate + 5'-Phosphoribosyl-N-formylglycinamide (R04325, EC 2.1.2.2). Catalysed by phosphoribosylglycinamide formyltransferase 1: Nos7107_0517. Alternatively: Formate + ATP + 5'-Phosphoribosylglycinamide <=> ADP + Orthophosphate + 5'-Phosphoribosyl-N-formylglycinamide (R06974, EC 6.3.1.21). Catalysed by phosphoribosylglycinamide formyltransferase 2: Nos7107_0038.
(4) 5'-Phosphoribosyl-N-formylglycinamide => 2-(Formamido)-N1-(5'-phosphoribosyl)acetamidine. ATP + 5'-Phosphoribosyl-N-formylglycinamide + L-Glutamine + H2O <=> ADP + Orthophosphate + 2-(Formamido)-N1-(5'-phosphoribosyl)acetamidine + L-Glutamate (R04463, EC 6.3.5.3). Catalysed by phosphoribosylformylglycinamidine synthase subunit PurS: Nos7107_2639; phosphoribosylformylglycinamidine synthase subunit PurQ / glutaminase: Nos7107_2638; phosphoribosylformylglycinamidine synthase subunit PurL: Nos7107_2942.
(5) 2-(Formamido)-N1-(5'-phosphoribosyl)acetamidine => Aminoimidazole ribotide. ATP + 2-(Formamido)-N1-(5'-phosphoribosyl)acetamidine <=> ADP + Orthophosphate + Aminoimidazole ribotide (R04208, EC 6.3.3.1). Catalysed by phosphoribosylformylglycinamidine cyclo-ligase: Nos7107_1510.
(6) Aminoimidazole ribotide => 5-Carboxyamino-1-(5-phospho-D-ribosyl)imidazole. ATP + Aminoimidazole ribotide + HCO3- <=> ADP + Orthophosphate + 5-Carboxyamino-1-(5-phospho-D-ribosyl)imidazole (R07404, EC 6.3.4.18). Catalysed by 5-(carboxyamino)imidazole ribonucleotide synthase: Nos7107_3249.
(7) 5-Carboxyamino-1-(5-phospho-D-ribosyl)imidazole <=> 1-(5-Phospho-D-ribosyl)-5-amino-4-imidazolecarboxylate (R07405, EC 5.4.99.18). Catalysed by 5-(carboxyamino)imidazole ribonucleotide mutase: Nos7107_0966.
(8) 1-(5-Phospho-D-ribosyl)-5-amino-4-imidazolecarboxylate <=> 1-(5'-Phosphoribosyl)-5-amino-4-(N-succinocarboxamide)-imidazole. ATP + 1-(5-Phospho-D-ribosyl)-5-amino-4-imidazolecarboxylate + L-Aspartate <=> ADP + Orthophosphate + 1-(5'-Phosphoribosyl)-5-amino-4-(N-succinocarboxamide)-imidazole (R04591, EC 6.3.2.6). Catalysed by phosphoribosylaminoimidazole-succinocarboxamide synthase: Nos7107_3005.
(9) 1-(5'-Phosphoribosyl)-5-amino-4-(N-succinocarboxamide)-imidazole <=> 1-(5'-Phosphoribosyl)-5-amino-4-imidazolecarboxamide. 1-(5'-Phosphoribosyl)-5-amino-4-(N-succinocarboxamide)-imidazole <=> Fumarate + 1-(5'-Phosphoribosyl)-5-amino-4-imidazolecarboxamide (R04559, EC 4.3.2.2). Catalysed by adenylosuccinate lyase: Nos7107_4333.
(10) 1-(5'-Phosphoribosyl)-5-amino-4-imidazolecarboxamide => 1-(5'-Phosphoribosyl)-5-formamido-4-imidazolecarboxamide. 10-Formyltetrahydrofolate + 1-(5'-Phosphoribosyl)-5-amino-4-imidazolecarboxamide <=> Tetrahydrofolate + 1-(5'-Phosphoribosyl)-5-formamido-4-imidazolecarboxamide (R04560, EC 2.1.2.3). Catalysed by phosphoribosylaminoimidazolecarboxamide formyltransferase / IMP cyclohydrolase: Nos7107_5424.
(11) 1-(5'-Phosphoribosyl)-5-formamido-4-imidazolecarboxamide <=> IMP. IMP + H2O <=> 1-(5'-Phosphoribosyl)-5-formamido-4-imidazolecarboxamide (R01127, EC 3.5.4.10). Catalysed by phosphoribosylaminoimidazolecarboxamide formyltransferase / IMP cyclohydrolase: Nos7107_5424.

[Guanine ribonucleotide biosynthesis, IMP => GDP,GTP (module M00050, complete in this genome)]
(1) IMP => Xanthosine 5'-phosphate. IMP + NAD+ + H2O <=> Xanthosine 5'-phosphate + NADH + H+ (R01130, EC 1.1.1.205). Catalysed by IMP dehydrogenase: Nos7107_2672.
(2) Xanthosine 5'-phosphate => GMP. ATP + Xanthosine 5'-phosphate + Ammonia <=> AMP + Diphosphate + GMP (R01230, EC 6.3.5.2). Catalysed by GMP synthase (glutamine-hydrolysing): Nos7107_5183. Alternatively: ATP + Xanthosine 5'-phosphate + L-Glutamine + H2O <=> AMP + Diphosphate + GMP + L-Glutamate (R01231, EC 6.3.5.2). Catalysed by GMP synthase (glutamine-hydrolysing): Nos7107_5183.
(3) GMP <=> GDP. ATP + GMP <=> ADP + GDP (R00332, EC 2.7.4.8). Catalysed by guanylate kinase: Nos7107_1541.
(4) GDP <=> GTP. ATP + GDP <=> ADP + GTP (R00330, EC 2.7.4.6). Catalysed by nucleoside-diphosphate kinase: Nos7107_2315.

[Adenine ribonucleotide biosynthesis, IMP => ADP,ATP (module M00049, complete in this genome)]
(1) IMP => N6-(1,2-Dicarboxyethyl)-AMP. GTP + IMP + L-Aspartate <=> GDP + Orthophosphate + N6-(1,2-Dicarboxyethyl)-AMP (R01135, EC 6.3.4.4). Catalysed by adenylosuccinate synthase: Nos7107_2374.
(2) N6-(1,2-Dicarboxyethyl)-AMP => AMP. N6-(1,2-Dicarboxyethyl)-AMP <=> Fumarate + AMP (R01083, EC 4.3.2.2). Catalysed by adenylosuccinate lyase: Nos7107_4333.
(3) AMP <=> ADP. ATP + AMP <=> 2 ADP (R00127, EC 2.7.4.3). Catalysed by adenylate kinase: Nos7107_2597, Nos7107_3103.
(4) ADP <=> ATP. ATP + NDP <=> ADP + Nucleoside triphosphate (R00331, EC 2.7.4.6). Catalysed by nucleoside-diphosphate kinase: Nos7107_2315.

[Adenine ribonucleotide degradation, AMP => Urate (module M00958, partly present)]
(1) AMP => IMP. Reaction R00181. No gene is listed for this step.
(2) IMP => Inosine. IMP + H2O <=> Inosine + Orthophosphate (R01126, EC 3.1.3.5). Catalysed by 5'/3'-nucleotidase: Nos7107_3436, Nos7107_3879.
(3) From the substrate of step 1: AMP => Adenosine. AMP + H2O <=> Adenosine + Orthophosphate (R00183, EC 3.1.3.5). Catalysed by 5'/3'-nucleotidase: Nos7107_3436, Nos7107_3879.
(4) Adenosine => Inosine. Adenosine + H2O <=> Inosine + Ammonia (R01560, EC 3.5.4.4). Catalysed by adenosine deaminase: Nos7107_2352, Nos7107_4447; purine-nucleoside/S-methyl-5'-thioadenosine phosphorylase / adenosine deaminase: Nos7107_4988.
(5) Inosine <=> Hypoxanthine. Inosine + Orthophosphate <=> Hypoxanthine + alpha-D-Ribose 1-phosphate (R01863, EC 2.4.2.1). Catalysed by purine-nucleoside/S-methyl-5'-thioadenosine phosphorylase / adenosine deaminase: Nos7107_4988.
(6) Hypoxanthine => Xanthine. Reaction R01768 or R01769. No gene is listed for this step.
(7) Xanthine => Urate. Reaction R02103 or R02107. No gene is listed for this step.

[Guanine ribonucleotide degradation, GMP => Urate (module M00959, partly present)]
(1) GMP => Guanosine. GMP + H2O <=> Guanosine + Orthophosphate (R01227, EC 3.1.3.5). Catalysed by 5'/3'-nucleotidase: Nos7107_3436, Nos7107_3879.
(2) Guanosine <=> Guanine. Guanosine + Orthophosphate <=> Guanine + alpha-D-Ribose 1-phosphate (R02147, EC 2.4.2.1). Catalysed by purine-nucleoside/S-methyl-5'-thioadenosine phosphorylase / adenosine deaminase: Nos7107_4988.
(3) Guanine => Xanthine. Reaction R01676. No gene is listed for this step.
(4) Xanthine => Urate. Reaction R02103 or R02107. No gene is listed for this step.

[Further reactions]
  (S)-Allantoin <=> Allantoate. (S)-Allantoin + H2O <=> Allantoate (R02425, EC 3.5.2.5). Catalysed by allantoinase: Nos7107_2886.
  D-Ribose 5-phosphate => 5-Phospho-alpha-D-ribose 1-diphosphate. ATP + D-Ribose 5-phosphate <=> AMP + 5-Phospho-alpha-D-ribose 1-diphosphate (R01049, EC 2.7.6.1). Catalysed by ribose-phosphate pyrophosphokinase: Nos7107_2974.
  1-(5'-Phosphoribosyl)-5-amino-4-imidazolecarboxamide <=> 5-Amino-4-imidazolecarboxyamide. 1-(5'-Phosphoribosyl)-5-amino-4-imidazolecarboxamide + Diphosphate <=> 5-Amino-4-imidazolecarboxyamide + 5-Phospho-alpha-D-ribose 1-diphosphate (R04378, EC 2.4.2.7). Catalysed by adenine phosphoribosyltransferase: Nos7107_2289.
  dAMP <=> dADP. ATP + dAMP <=> ADP + dADP (R01547, EC 2.7.4.3). Catalysed by adenylate kinase: Nos7107_2597, Nos7107_3103.
  dADP <=> dATP. ATP + dADP <=> ADP + dATP (R01137, EC 2.7.4.6). Catalysed by nucleoside-diphosphate kinase: Nos7107_2315.
  dAMP <=> Deoxyadenosine. dAMP + H2O <=> Deoxyadenosine + Orthophosphate (R02088, EC 3.1.3.5). Catalysed by 5'/3'-nucleotidase: Nos7107_3436, Nos7107_3879.
  Deoxyadenosine => Deoxyinosine. Deoxyadenosine + H2O <=> Deoxyinosine + Ammonia (R02556, EC 3.5.4.4). Catalysed by adenosine deaminase: Nos7107_2352, Nos7107_4447.
  AMP <=> Adenine. AMP + Diphosphate <=> Adenine + 5-Phospho-alpha-D-ribose 1-diphosphate (R00190, EC 2.4.2.7). Catalysed by adenine phosphoribosyltransferase: Nos7107_2289.
  Adenosine <=> Adenine. Adenosine + Orthophosphate <=> Adenine + alpha-D-Ribose 1-phosphate (R01561, EC 2.4.2.1). Catalysed by purine-nucleoside/S-methyl-5'-thioadenosine phosphorylase / adenosine deaminase: Nos7107_4988.
  Xanthosine 5'-phosphate => Xanthosine. Xanthosine 5'-phosphate + H2O <=> Xanthosine + Orthophosphate (R02719, EC 3.1.3.5). Catalysed by 5'/3'-nucleotidase: Nos7107_3436, Nos7107_3879.
  Urea => HCO3- + Ammonia. Urea + 2 H2O <=> HCO3- + 2 Ammonia (R13420, EC 3.5.1.5). Catalysed by urease subunit alpha: Nos7107_1690; urease subunit beta: Nos7107_1687; urease subunit gamma: Nos7107_1686.
  ADP => P1,P4-Bis(5'-adenosyl)tetraphosphate. ADP + ATP <=> Orthophosphate + P1,P4-Bis(5'-adenosyl)tetraphosphate (R00126, EC 2.7.7.53). Catalysed by sulfate adenylyltransferase (ADP) / ATP adenylyltransferase: Nos7107_4535.
  ATP => 3',5'-Cyclic AMP. ATP <=> 3',5'-Cyclic AMP + Diphosphate (R00089, EC 4.6.1.1). Catalysed by adenylate cyclase: Nos7107_0705, Nos7107_1569, Nos7107_3007, Nos7107_3953, Nos7107_4195.
  3',5'-Cyclic AMP => AMP. 3',5'-Cyclic AMP + H2O <=> AMP (R00191, EC 3.1.4.53). Catalysed by 3',5'-cyclic-AMP phosphodiesterase: Nos7107_3254.
  ATP => dATP. dATP + Thioredoxin disulfide + H2O <=> ATP + Thioredoxin (R02014, EC 1.17.4.2). Catalysed by ribonucleotide reductase, class II: Nos7107_2758.
  dGDP <=> dGTP. ATP + dGDP <=> ADP + dGTP (R01857, EC 2.7.4.6). Catalysed by nucleoside-diphosphate kinase: Nos7107_2315.
  dGTP => dGMP. dGTP + H2O <=> dGMP + Diphosphate (R01855, EC 3.6.1.-). Catalysed by XTP/dITP diphosphohydrolase: Nos7107_1049.
  dGMP <=> Deoxyguanosine. dGMP + H2O <=> Deoxyguanosine + Orthophosphate (R01968, EC 3.1.3.5). Catalysed by 5'/3'-nucleotidase: Nos7107_3436, Nos7107_3879.
  dGMP <=> dGDP. ATP + dGMP <=> ADP + dGDP (R02090, EC 2.7.4.8). Catalysed by guanylate kinase: Nos7107_1541.
  N6-Succino-2-amino-2'-deoxyadenylate => dZMP. N6-Succino-2-amino-2'-deoxyadenylate <=> dZMP + Fumarate (R12851, EC 4.3.2.2). Catalysed by adenylosuccinate lyase: Nos7107_4333.
  dZMP => dZDP. dZMP + ATP <=> dZDP + ADP (R12852, EC 2.7.4.8). Catalysed by guanylate kinase: Nos7107_1541.
  dZDP => dZTP. dZDP + ATP <=> dZTP + ADP (R12853, EC 2.7.4.6). Catalysed by nucleoside-diphosphate kinase: Nos7107_2315.
  GTP => Guanosine 3'-diphosphate 5'-triphosphate. ATP + GTP <=> AMP + Guanosine 3'-diphosphate 5'-triphosphate (R00429, EC 2.7.6.5). Catalysed by GTP diphosphokinase / guanosine-3',5'-bis(diphosphate) 3'-diphosphatase: Nos7107_1342.
  Guanosine 3'-diphosphate 5'-triphosphate <=> Guanosine 3',5'-bis(diphosphate). Guanosine 3'-diphosphate 5'-triphosphate + H2O <=> Guanosine 3',5'-bis(diphosphate) + Orthophosphate (R03409, EC 3.6.1.11, 3.6.1.40). Catalysed by exopolyphosphatase / guanosine-5'-triphosphate,3'-diphosphate pyrophosphatase: Nos7107_4668.
  Guanosine 3',5'-bis(diphosphate) <=> GDP. Guanosine 3',5'-bis(diphosphate) + H2O <=> GDP + Diphosphate (R00336, EC 3.1.7.2). Catalysed by GTP diphosphokinase / guanosine-3',5'-bis(diphosphate) 3'-diphosphatase: Nos7107_1342.
  GTP => 3',5'-Cyclic GMP. GTP <=> 3',5'-Cyclic GMP + Diphosphate (R00434, EC 4.6.1.1). Catalysed by adenylate cyclase: Nos7107_0705, Nos7107_1569, Nos7107_3007, Nos7107_3953, Nos7107_4195.
  GTP => dGTP. dGTP + Thioredoxin disulfide + H2O <=> GTP + Thioredoxin (R02020, EC 1.17.4.2). Catalysed by ribonucleotide reductase, class II: Nos7107_2758.
  IDP <=> ITP. ATP + IDP <=> ADP + ITP (R00722, EC 2.7.4.6). Catalysed by nucleoside-diphosphate kinase: Nos7107_2315.
  ITP => IMP. ITP + H2O <=> IMP + Diphosphate (R00720, EC 3.6.1.66). Catalysed by XTP/dITP diphosphohydrolase: Nos7107_1049.
  ADP-ribose => D-Ribose 5-phosphate. ADP-ribose + H2O <=> AMP + D-Ribose 5-phosphate (R01054, EC 3.6.1.13, 3.6.1.-). Catalysed by ADP-ribose diphosphatase: Nos7107_2619, Nos7107_4488.
  XTP => Xanthosine 5'-phosphate. XTP + H2O <=> Xanthosine 5'-phosphate + Diphosphate (R02720, EC 3.6.1.66). Catalysed by XTP/dITP diphosphohydrolase: Nos7107_1049.
  dIDP <=> dITP. ATP + dIDP <=> ADP + dITP (R03530, EC 2.7.4.6). Catalysed by nucleoside-diphosphate kinase: Nos7107_2315.
  dITP => 2'-Deoxyinosine 5'-phosphate. dITP + H2O <=> 2'-Deoxyinosine 5'-phosphate + Diphosphate (R03531, EC 3.6.1.66). Catalysed by XTP/dITP diphosphohydrolase: Nos7107_1049.
  3'-AMP => Adenosine. 3'-AMP + H2O <=> Adenosine + Orthophosphate (R01562, EC 3.1.3.6). Catalysed by 5'/3'-nucleotidase: Nos7107_3436, Nos7107_3879.
  Guanosine 3'-phosphate => Guanosine. Guanosine 3'-phosphate + H2O <=> Guanosine + Orthophosphate (R02148, EC 3.1.3.6). Catalysed by 5'/3'-nucleotidase: Nos7107_3436, Nos7107_3879.
  Sulfate => Adenylyl sulfate. ATP + Sulfate <=> Diphosphate + Adenylyl sulfate (R00529, EC 2.7.7.4). Catalysed by sulfate adenylyltransferase: Nos7107_3655.
  Adenylyl sulfate => 3'-Phosphoadenylyl sulfate. ATP + Adenylyl sulfate <=> ADP + 3'-Phosphoadenylyl sulfate (R00509, EC 2.7.1.25). Catalysed by adenylylsulfate kinase: Nos7107_0809.
  Adenylyl sulfate => P1,P4-Bis(5'-adenosyl)tetraphosphate. Adenylyl sulfate + ATP <=> Sulfate + P1,P4-Bis(5'-adenosyl)tetraphosphate (R01618, EC 2.7.7.53). Catalysed by sulfate adenylyltransferase (ADP) / ATP adenylyltransferase: Nos7107_4535.

[Modules complete in this genome]
  De novo purine biosynthesis, PRPP + glutamine => IMP (M00048)
  Adenine ribonucleotide biosynthesis, IMP => ADP,ATP (M00049)
  Guanine ribonucleotide biosynthesis, IMP => GDP,GTP (M00050)
  PRPP biosynthesis, ribose-5P => PRPP (M00005)
